A KEGG organism pathway
Organism: Idiomarina piscisalsi (Prokaryotes > Bacteria > other Gammaproteobacteria > Idiomarina)
The steps and any description are KEGG's general ones. This genome's genes are matched to them by orthology.

## Reaction sequence 1
1. ADP => dADP. dADP + Thioredoxin disulfide + H2O <=> Thioredoxin + ADP (R02017, EC 1.17.4.1). Catalysed by ribonucleoside-diphosphate reductase alpha chain: CEW91_05905; ribonucleoside-diphosphate reductase beta chain: CEW91_05900.
2. dADP <=> dATP. ATP + dADP <=> ADP + dATP (R01137, EC 2.7.4.6). Catalysed by nucleoside-diphosphate kinase: CEW91_02850.
3. New starting compound: GDP => dGDP. dGDP + Thioredoxin disulfide + H2O <=> GDP + Thioredoxin (R02019, EC 1.17.4.1). Catalysed by ribonucleoside-diphosphate reductase alpha chain: CEW91_05905; ribonucleoside-diphosphate reductase beta chain: CEW91_05900.
4. dGDP <=> dGTP. ATP + dGDP <=> ADP + dGTP (R01857, EC 2.7.4.6). Catalysed by nucleoside-diphosphate kinase: CEW91_02850.
5. New starting compound: CDP => dCDP. dCDP + Thioredoxin disulfide + H2O <=> Thioredoxin + CDP (R02024, EC 1.17.4.1). Catalysed by ribonucleoside-diphosphate reductase alpha chain: CEW91_05905; ribonucleoside-diphosphate reductase beta chain: CEW91_05900.
6. dCDP <=> dCTP. ATP + dCDP <=> ADP + dCTP (R02326, EC 2.7.4.6). Catalysed by nucleoside-diphosphate kinase: CEW91_02850.
7. New starting compound: UDP <=> dUDP. dUDP + Thioredoxin disulfide + H2O <=> Thioredoxin + UDP (R02018, EC 1.17.4.1). Catalysed by ribonucleoside-diphosphate reductase alpha chain: CEW91_05905; ribonucleoside-diphosphate reductase beta chain: CEW91_05900.
8. dUDP <=> dUTP. ATP + dUDP <=> ADP + dUTP (R02331, EC 2.7.4.6). Catalysed by nucleoside-diphosphate kinase: CEW91_02850.

## Reaction sequence 2
1. UDP <=> dUDP. Reaction R02018 (CEW91_05905, CEW91_05900), as in step 7 of reaction sequence 1.
2. dUDP <=> dUTP. Reaction R02331 (CEW91_02850), as in step 8 of reaction sequence 1.
3. dUTP => dUMP. dUTP + H2O <=> dUMP + Diphosphate (R02100, EC 3.6.1.23). Catalysed by dUTP diphosphatase: CEW91_11380.
4. dUMP => dTMP. dUMP + 5,10-Methylenetetrahydrofolate <=> Dihydrofolate + dTMP (R02101, EC 2.1.1.45). Catalysed by thymidylate synthase: CEW91_10070.
5. dTMP => dTDP. ATP + dTMP <=> ADP + dTDP (R02094, EC 2.7.4.9). Catalysed by dTMP kinase: CEW91_06040.
6. dTDP <=> dTTP. ATP + dTDP <=> ADP + dTTP (R02093, EC 2.7.4.6). Catalysed by nucleoside-diphosphate kinase: CEW91_02850.

## Reaction sequence 3
1. IMP => Xanthosine 5'-phosphate. IMP + NAD+ + H2O <=> Xanthosine 5'-phosphate + NADH + H+ (R01130, EC 1.1.1.205). Catalysed by IMP dehydrogenase: CEW91_09745.
2. Xanthosine 5'-phosphate => GMP. ATP + Xanthosine 5'-phosphate + Ammonia <=> AMP + Diphosphate + GMP (R01230, EC 6.3.5.2). Catalysed by GMP synthase (glutamine-hydrolysing): CEW91_09740. Alternatively: ATP + Xanthosine 5'-phosphate + L-Glutamine + H2O <=> AMP + Diphosphate + GMP + L-Glutamate (R01231, EC 6.3.5.2). Catalysed by GMP synthase (glutamine-hydrolysing): CEW91_09740.
3. GMP <=> GDP. ATP + GMP <=> ADP + GDP (R00332, EC 2.7.4.8). Catalysed by guanylate kinase: CEW91_01160.
4. GDP <=> GTP. ATP + GDP <=> ADP + GTP (R00330, EC 2.7.4.6). Catalysed by nucleoside-diphosphate kinase: CEW91_02850.

## Reaction sequence 4
1. UMP <=> UDP. ATP + UMP <=> ADP + UDP (R00158, EC 2.7.4.22). Catalysed by uridylate kinase: CEW91_07555.
2. UDP <=> UTP. ATP + UDP <=> ADP + UTP (R00156, EC 2.7.4.6). Catalysed by nucleoside-diphosphate kinase: CEW91_02850.
3. UTP => CTP. ATP + UTP + Ammonia <=> ADP + Orthophosphate + CTP (R00571, EC 6.3.4.2). Catalysed by CTP synthase: pyrG (CEW91_07295). Alternatively: ATP + UTP + L-Glutamine + H2O <=> ADP + Orthophosphate + CTP + L-Glutamate (R00573, EC 6.3.4.2). Catalysed by CTP synthase: pyrG.
4. CTP <=> CDP. ATP + CDP <=> ADP + CTP (R00570, EC 2.7.4.6). Catalysed by nucleoside-diphosphate kinase: CEW91_02850.

## Reaction sequence 5
1. IMP => N6-(1,2-Dicarboxyethyl)-AMP. GTP + IMP + L-Aspartate <=> GDP + Orthophosphate + N6-(1,2-Dicarboxyethyl)-AMP (R01135, EC 6.3.4.4). Catalysed by adenylosuccinate synthase: CEW91_10995.
2. N6-(1,2-Dicarboxyethyl)-AMP => AMP. N6-(1,2-Dicarboxyethyl)-AMP <=> Fumarate + AMP (R01083, EC 4.3.2.2). Catalysed by adenylosuccinate lyase: CEW91_06160.
3. AMP <=> ADP. ATP + AMP <=> 2 ADP (R00127, EC 2.7.4.3). Catalysed by adenylate kinase: CEW91_03885.
4. ADP <=> ATP. ATP + NDP <=> ADP + Nucleoside triphosphate (R00331, EC 2.7.4.6). Catalysed by nucleoside-diphosphate kinase: CEW91_02850.

## Reaction sequence 6 (genes listed for only part of it)
1. AMP => IMP. Reaction R00181. No gene is listed for this step.
2. IMP => Inosine. IMP + H2O <=> Inosine + Orthophosphate (R01126, EC 3.1.3.5). Catalysed by 5'/3'-nucleotidase: CEW91_07205; 5'-nucleotidase / UDP-sugar diphosphatase: CEW91_04725.
3. From the substrate of step 1: AMP => Adenosine. AMP + H2O <=> Adenosine + Orthophosphate (R00183, EC 3.1.3.5). Catalysed by 5'/3'-nucleotidase: CEW91_07205; 5'-nucleotidase / UDP-sugar diphosphatase: CEW91_04725.
4. Adenosine => Inosine. Adenosine + H2O <=> Inosine + Ammonia (R01560, EC 3.5.4.4). Catalysed by adenosine deaminase: CEW91_10870; purine-nucleoside/S-methyl-5'-thioadenosine phosphorylase / adenosine deaminase: CEW91_09385.
5. Inosine <=> Hypoxanthine. Inosine + Orthophosphate <=> Hypoxanthine + alpha-D-Ribose 1-phosphate (R01863, EC 2.4.2.1). Catalysed by purine-nucleoside phosphorylase: deoD (CEW91_11655); purine-nucleoside/S-methyl-5'-thioadenosine phosphorylase / adenosine deaminase: CEW91_09385.
6. Hypoxanthine => Xanthine. Reaction R01768 or R01769. No gene is listed for this step.
7. Xanthine => Urate. Reaction R02103 or R02107. No gene is listed for this step.

## Reaction sequence 7 (genes listed for only part of it)
1. GMP => Guanosine. GMP + H2O <=> Guanosine + Orthophosphate (R01227, EC 3.1.3.5). Catalysed by 5'/3'-nucleotidase: CEW91_07205; 5'-nucleotidase / UDP-sugar diphosphatase: CEW91_04725.
2. Guanosine <=> Guanine. Guanosine + Orthophosphate <=> Guanine + alpha-D-Ribose 1-phosphate (R02147, EC 2.4.2.1). Catalysed by purine-nucleoside phosphorylase: deoD; purine-nucleoside/S-methyl-5'-thioadenosine phosphorylase / adenosine deaminase: CEW91_09385.
3. Guanine => Xanthine. Reaction R01676. No gene is listed for this step.
4. Xanthine => Urate. Reaction R02103 or R02107. No gene is listed for this step.

## Further reactions
- AMP => Adenine. AMP + H2O <=> Adenine + D-Ribose 5-phosphate (R00182, EC 3.2.2.4). Catalysed by pyrimidine/purine-5'-nucleotide nucleosidase: CEW91_07635.
- Adenine <=> AMP. AMP + Diphosphate <=> Adenine + 5-Phospho-alpha-D-ribose 1-diphosphate (R00190, EC 2.4.2.7). Catalysed by adenine phosphoribosyltransferase: CEW91_03860.
- dGTP => Deoxyguanosine. dGTP + H2O <=> Deoxyguanosine + Triphosphate (R01856, EC 3.1.5.1). Catalysed by dGTPase: CEW91_00485, CEW91_07165.
- dGMP => Deoxyguanosine. dGMP + H2O <=> Deoxyguanosine + Orthophosphate (R01968, EC 3.1.3.5). Catalysed by 5'/3'-nucleotidase: CEW91_07205; 5'-nucleotidase / UDP-sugar diphosphatase: CEW91_04725.
- Deoxyguanosine <=> Guanine. Deoxyguanosine + Orthophosphate <=> Guanine + 2-Deoxy-D-ribose 1-phosphate (R01969, EC 2.4.2.1). Catalysed by purine-nucleoside phosphorylase: deoD.
- Guanine => GMP. GMP + Diphosphate <=> Guanine + 5-Phospho-alpha-D-ribose 1-diphosphate (R01229, EC 2.4.2.22). Catalysed by xanthine phosphoribosyltransferase: CEW91_07785.
- dGMP <=> dGDP. ATP + dGMP <=> ADP + dGDP (R02090, EC 2.7.4.8). Catalysed by guanylate kinase: CEW91_01160.
- CMP => Cytosine. CMP + H2O <=> Cytosine + D-Ribose 5-phosphate (R00510, EC 3.2.2.10). Catalysed by pyrimidine/purine-5'-nucleotide nucleosidase: CEW91_07635.
- UMP => Uridine. UMP + H2O <=> Uridine + Orthophosphate (R00963, EC 3.1.3.5). Catalysed by 5'/3'-nucleotidase: CEW91_07205; 5'-nucleotidase / UDP-sugar diphosphatase: CEW91_04725.
- Uridine => UMP. ATP + Uridine <=> ADP + UMP (R00964, EC 2.7.1.48). Catalysed by uridine kinase: CEW91_05045.
- UMP => Uracil. UMP + H2O <=> Uracil + D-Ribose 5-phosphate (R12955, EC 3.2.2.10). Catalysed by pyrimidine/purine-5'-nucleotide nucleosidase: CEW91_07635.
- Uridine => UMP. GTP + Uridine <=> GDP + UMP (R00968, EC 2.7.1.48). Catalysed by uridine kinase: CEW91_05045.
- CMP => Cytidine. CMP + H2O <=> Cytidine + Orthophosphate (R00511, EC 3.1.3.5). Catalysed by 5'/3'-nucleotidase: CEW91_07205; 5'-nucleotidase / UDP-sugar diphosphatase: CEW91_04725.
- Cytidine => CMP. ATP + Cytidine <=> ADP + CMP (R00513, EC 2.7.1.48). Catalysed by uridine kinase: CEW91_05045.
- CMP <=> CDP. ATP + CMP <=> ADP + CDP (R00512, EC 2.7.4.25). Catalysed by CMP/dCMP kinase: CEW91_05940.
- Cytidine => CMP. GTP + Cytidine <=> GDP + CMP (R00517, EC 2.7.1.48). Catalysed by uridine kinase: CEW91_05045.
- dUMP => dUDP. ATP + dUMP <=> ADP + dUDP (R02098, EC 2.7.4.9). Catalysed by dTMP kinase: CEW91_06040.
- dUMP => Deoxyuridine. dUMP + H2O <=> Deoxyuridine + Orthophosphate (R02102, EC 3.1.3.5). Catalysed by 5'/3'-nucleotidase: CEW91_07205; 5'-nucleotidase / UDP-sugar diphosphatase: CEW91_04725.
- Deoxyuridine => dUMP. ATP + Deoxyuridine <=> ADP + dUMP (R02099, EC 2.7.1.21). Catalysed by thymidine kinase: CEW91_10865.
- dCMP => Deoxycytidine. dCMP + H2O <=> Deoxycytidine + Orthophosphate (R01664, EC 3.1.3.5). Catalysed by 5'/3'-nucleotidase: CEW91_07205; 5'-nucleotidase / UDP-sugar diphosphatase: CEW91_04725.
- dCMP <=> dCDP. ATP + dCMP <=> ADP + dCDP (R01665, EC 2.7.4.25). Catalysed by CMP/dCMP kinase: CEW91_05940.
- dCTP => dUTP. dCTP + H2O <=> dUTP + Ammonia (R02325, EC 3.5.4.13). Catalysed by dCTP deaminase: CEW91_07005.
- dTMP => Thymidine. dTMP + H2O <=> Thymidine + Orthophosphate (R01569, EC 3.1.3.5). Catalysed by 5'/3'-nucleotidase: CEW91_07205; 5'-nucleotidase / UDP-sugar diphosphatase: CEW91_04725.
- Thymidine => dTMP. ATP + Thymidine <=> ADP + dTMP (R01567, EC 2.7.1.21). Catalysed by thymidine kinase: CEW91_10865.
- dTMP => Thymine. dTMP + H2O <=> Thymine + 2-Deoxy-D-ribose 1-phosphate (R12956, EC 3.2.2.10). Catalysed by pyrimidine/purine-5'-nucleotide nucleosidase: CEW91_07635.
- dTTP => dTMP. dTTP + H2O <=> dTMP + Diphosphate (R11323, EC 3.6.1.9, 3.6.1.-). Catalysed by nucleoside triphosphate diphosphatase: CEW91_07345; nucleoside triphosphate pyrophosphatase: CEW91_10750.
- Adenosine <=> Adenine. Adenosine + Orthophosphate <=> Adenine + alpha-D-Ribose 1-phosphate (R01561, EC 2.4.2.1). Catalysed by purine-nucleoside phosphorylase: deoD; purine-nucleoside/S-methyl-5'-thioadenosine phosphorylase / adenosine deaminase: CEW91_09385.
- Xanthine => Xanthosine 5'-phosphate. Xanthosine 5'-phosphate + Diphosphate <=> Xanthine + 5-Phospho-alpha-D-ribose 1-diphosphate (R02142, EC 2.4.2.22). Catalysed by xanthine phosphoribosyltransferase: CEW91_07785.
- Xanthosine 5'-phosphate => Xanthosine. Xanthosine 5'-phosphate + H2O <=> Xanthosine + Orthophosphate (R02719, EC 3.1.3.5). Catalysed by 5'/3'-nucleotidase: CEW91_07205; 5'-nucleotidase / UDP-sugar diphosphatase: CEW91_04725.
- Xanthosine <=> Xanthine. Xanthosine + Orthophosphate <=> Xanthine + alpha-D-Ribose 1-phosphate (R02297, EC 2.4.2.1). Catalysed by purine-nucleoside phosphorylase: deoD.
- ATP => AMP. ATP + H2O <=> AMP + Diphosphate (R00087, EC 3.6.1.9). Catalysed by nucleoside triphosphate diphosphatase: CEW91_07345.
- GTP => GMP. GTP + H2O <=> GMP + Diphosphate (R00426, EC 3.6.1.9). Catalysed by nucleoside triphosphate diphosphatase: CEW91_07345.
- UTP => UMP. UTP + H2O <=> UMP + Diphosphate (R00662, EC 3.6.1.9, 3.6.1.-). Catalysed by nucleoside triphosphate diphosphatase: CEW91_07345; nucleoside triphosphate pyrophosphatase: CEW91_10750.
- CTP => CMP. CTP + H2O <=> CMP + Diphosphate (R00515, EC 3.6.1.9, 3.6.1.-). Catalysed by nucleoside triphosphate diphosphatase: CEW91_07345; nucleoside triphosphate pyrophosphatase: CEW91_10750.
- XTP => Xanthosine 5'-phosphate. XTP + H2O <=> Xanthosine 5'-phosphate + Diphosphate (R02720, EC 3.6.1.66). Catalysed by XTP/dITP diphosphohydrolase: rdgB (CEW91_03135).
- dIDP <=> dITP. ATP + dIDP <=> ADP + dITP (R03530, EC 2.7.4.6). Catalysed by nucleoside-diphosphate kinase: CEW91_02850.
- dITP => 2'-Deoxyinosine 5'-phosphate. dITP + H2O <=> 2'-Deoxyinosine 5'-phosphate + Diphosphate (R03531, EC 3.6.1.66). Catalysed by XTP/dITP diphosphohydrolase: rdgB.
- 2'-Deoxyinosine 5'-phosphate => Deoxyinosine. 2'-Deoxyinosine 5'-phosphate + H2O <=> Deoxyinosine + Orthophosphate (R12958, EC 3.1.3.5). Catalysed by 5'/3'-nucleotidase: CEW91_07205; 5'-nucleotidase / UDP-sugar diphosphatase: CEW91_04725.
- Deoxyinosine <=> Hypoxanthine. Deoxyinosine + Orthophosphate <=> Hypoxanthine + 2-Deoxy-D-ribose 1-phosphate (R02748, EC 2.4.2.1). Catalysed by purine-nucleoside phosphorylase: deoD.
- IDP <=> ITP. ATP + IDP <=> ADP + ITP (R00722, EC 2.7.4.6). Catalysed by nucleoside-diphosphate kinase: CEW91_02850.
- dAMP <=> dADP. ATP + dAMP <=> ADP + dADP (R01547, EC 2.7.4.3). Catalysed by adenylate kinase: CEW91_03885.
- dAMP => Deoxyadenosine. dAMP + H2O <=> Deoxyadenosine + Orthophosphate (R02088, EC 3.1.3.5). Catalysed by 5'/3'-nucleotidase: CEW91_07205; 5'-nucleotidase / UDP-sugar diphosphatase: CEW91_04725.
- Deoxyadenosine => Deoxyinosine. Deoxyadenosine + H2O <=> Deoxyinosine + Ammonia (R02556, EC 3.5.4.4). Catalysed by adenosine deaminase: CEW91_10870.
- Deoxyadenosine <=> Adenine. Deoxyadenosine + Orthophosphate <=> Adenine + 2-Deoxy-D-ribose 1-phosphate (R02557, EC 2.4.2.1). Catalysed by purine-nucleoside phosphorylase: deoD.

The pathway described above: Nucleotide metabolism - Idiomarina piscisalsi
KEGG pathway ipi01232
Class: Pathway map

## Modules complete in this genome
- Adenine ribonucleotide biosynthesis, IMP => ADP,ATP (M00049)
- Guanine ribonucleotide biosynthesis, IMP => GDP,GTP (M00050)
- Pyrimidine ribonucleotide biosynthesis, UMP => UDP/UTP,CDP/CTP (M00052)
- Deoxyribonucleotide biosynthesis, ADP/GDP/CDP/UDP => dATP/dGTP/dCTP/dUTP (M00053)
- Pyrimidine deoxyribonucleotide biosynthesis, UDP => dTTP (M00938)
